# Biosynthesis of cofactors - Xylanimonas cellulosilytica
KEGG pathway xce01240
Organism: Xylanimonas cellulosilytica (Prokaryotes > Bacteria > Actinomycetota > Xylanimonas)
Genes are placed on KEGG's reference pathway by orthology. The organism may not use every step.
Class: Pathway map

## Heme biosynthesis, bacteria, glutamyl-tRNA => coproporphyrin III => heme (module M00926, complete in this genome)
1) L-Glutamyl-tRNA(Glu) => (S)-4-Amino-5-oxopentanoate. L-Glutamyl-tRNA(Glu) + NADPH + H+ <=> (S)-4-Amino-5-oxopentanoate + tRNA(Glu) + NADP+ (R04109, EC 1.2.1.70). Catalysed by glutamyl-tRNA reductase: Xcel_3248.
2) (S)-4-Amino-5-oxopentanoate => 5-Aminolevulinate. 5-Aminolevulinate <=> (S)-4-Amino-5-oxopentanoate (R02272, EC 5.4.3.8). Catalysed by glutamate-1-semialdehyde 2,1-aminomutase: Xcel_3255.
3) 5-Aminolevulinate => Porphobilinogen. 2 5-Aminolevulinate <=> Porphobilinogen + 2 H2O (R00036, EC 4.2.1.24). Catalysed by porphobilinogen synthase: Xcel_3254.
4) Porphobilinogen => Hydroxymethylbilane. 4 Porphobilinogen + H2O <=> Hydroxymethylbilane + 4 Ammonia (R00084, EC 2.5.1.61). Catalysed by hydroxymethylbilane synthase: Xcel_3252.
5) Hydroxymethylbilane => Uroporphyrinogen III. Hydroxymethylbilane <=> Uroporphyrinogen III + H2O (R03165, EC 4.2.1.75). Catalysed by uroporphyrinogen-III synthase: Xcel_1813, Xcel_3253.
6) Uroporphyrinogen III => Coproporphyrinogen III. Uroporphyrinogen III <=> Coproporphyrinogen III + 4 CO2 (R03197, EC 4.1.1.37). Catalysed by uroporphyrinogen decarboxylase: Xcel_3249.
7) Coproporphyrinogen III => Coproporphyrin III. Coproporphyrinogen III + 3 Oxygen <=> Coproporphyrin III + 3 Hydrogen peroxide (R04178, EC 1.3.3.15). Catalysed by protoporphyrinogen/coproporphyrinogen III oxidase: Xcel_3250.
8) Coproporphyrin III => Fe-coproporphyrin III. Fe-coproporphyrin III + 2 H+ <=> Coproporphyrin III + Fe2+ (R11329, EC 4.99.1.9). Catalysed by protoporphyrin/coproporphyrin ferrochelatase: Xcel_2624.
9) Fe-coproporphyrin III => Heme. Fe-coproporphyrin III + 2 Hydrogen peroxide <=> Heme + 2 CO2 + 4 H2O (R11522, EC 1.3.98.5). Catalysed by hydrogen peroxide-dependent heme synthase: Xcel_2623.

## Siroheme biosynthesis, glutamyl-tRNA => siroheme (module M00846, complete in this genome)
1) L-Glutamyl-tRNA(Glu) => (S)-4-Amino-5-oxopentanoate. Reaction R04109 (Xcel_3248), as in step 1 of module M00926.
2) (S)-4-Amino-5-oxopentanoate => 5-Aminolevulinate. Reaction R02272 (Xcel_3255), as in step 2 of module M00926.
3) 5-Aminolevulinate => Porphobilinogen. Reaction R00036 (Xcel_3254), as in step 3 of module M00926.
4) Porphobilinogen => Hydroxymethylbilane. Reaction R00084 (Xcel_3252), as in step 4 of module M00926.
5) Hydroxymethylbilane => Uroporphyrinogen III. Reaction R03165 (Xcel_1813, Xcel_3253), as in step 5 of module M00926.
6) Uroporphyrinogen III => Precorrin 2. 2 S-Adenosyl-L-methionine + Uroporphyrinogen III <=> 2 S-Adenosyl-L-homocysteine + Precorrin 2 (R03194, EC 2.1.1.107). Catalysed by uroporphyrin-III C-methyltransferase / precorrin-2 dehydrogenase / sirohydrochlorin ferrochelatase: Xcel_1626; uroporphyrin-III C-methyltransferase: Xcel_0711.
7) Precorrin 2 => Sirohydrochlorin. Precorrin 2 + NAD+ <=> Sirohydrochlorin + NADH + H+ (R03947, EC 1.3.1.76). Catalysed by uroporphyrin-III C-methyltransferase / precorrin-2 dehydrogenase / sirohydrochlorin ferrochelatase: Xcel_1626.
8) Sirohydrochlorin => Siroheme. Siroheme + 2 H+ <=> Fe2+ + Sirohydrochlorin (R02864, EC 4.99.1.4). Catalysed by uroporphyrin-III C-methyltransferase / precorrin-2 dehydrogenase / sirohydrochlorin ferrochelatase: Xcel_1626.

## Pyrimidine ribonucleotide biosynthesis, UMP => UDP/UTP,CDP/CTP (module M00052, complete in this genome)
1) UMP <=> UDP. ATP + UMP <=> ADP + UDP (R00158, EC 2.7.4.22). Catalysed by uridylate kinase: Xcel_1182.
2) UDP <=> UTP. ATP + UDP <=> ADP + UTP (R00156, EC 2.7.4.6). Catalysed by nucleoside-diphosphate kinase: Xcel_1158.
3) UTP => CTP. ATP + UTP + Ammonia <=> ADP + Orthophosphate + CTP (R00571, EC 6.3.4.2). Catalysed by CTP synthase: Xcel_1347. Alternatively: ATP + UTP + L-Glutamine + H2O <=> ADP + Orthophosphate + CTP + L-Glutamate (R00573, EC 6.3.4.2). Catalysed by CTP synthase: Xcel_1347.
4) CTP <=> CDP. ATP + CDP <=> ADP + CTP (R00570, EC 2.7.4.6). Catalysed by nucleoside-diphosphate kinase: Xcel_1158.

## NAD biosynthesis, aspartate => quinolinate => NAD (module M00115, complete in this genome)
1) L-Aspartate => Iminoaspartate. L-Aspartate + Oxygen <=> Iminoaspartate + Hydrogen peroxide (R00481, EC 1.4.3.16). Catalysed by L-aspartate oxidase: Xcel_0349.
2) Iminoaspartate => Quinolinate. Quinolinate + 2 H2O + Orthophosphate <=> Iminoaspartate + Glycerone phosphate (R04292, EC 2.5.1.72). Catalysed by quinolinate synthase: Xcel_0350.
3) Quinolinate => Nicotinate D-ribonucleotide. Nicotinate D-ribonucleotide + Diphosphate + CO2 <=> Quinolinate + 5-Phospho-alpha-D-ribose 1-diphosphate (R03348, EC 2.4.2.19). Catalysed by nicotinate-nucleotide pyrophosphorylase (carboxylating): Xcel_0348.
4) Nicotinate D-ribonucleotide => Deamino-NAD+. ATP + Nicotinate D-ribonucleotide <=> Diphosphate + Deamino-NAD+ (R03005, EC 2.7.7.18). Catalysed by nicotinate-nucleotide adenylyltransferase: Xcel_2252.
5) Deamino-NAD+ => NAD+. ATP + Deamino-NAD+ + L-Glutamine + H2O <=> AMP + Diphosphate + NAD+ + L-Glutamate (R00257, EC 6.3.5.1). Catalysed by NAD+ synthase (glutamine-hydrolysing): Xcel_3271.

## Coenzyme A biosynthesis, pantothenate => CoA (module M00120, complete in this genome)
1) Pantothenate => D-4'-Phosphopantothenate. ATP + Pantothenate <=> ADP + D-4'-Phosphopantothenate (R03018, EC 2.7.1.33). Catalysed by type I pantothenate kinase: Xcel_0666.
2) D-4'-Phosphopantothenate => (R)-4'-Phosphopantothenoyl-L-cysteine. CTP + D-4'-Phosphopantothenate + L-Cysteine <=> CMP + Diphosphate + (R)-4'-Phosphopantothenoyl-L-cysteine (R04231, EC 6.3.2.5). Catalysed by phosphopantothenoylcysteine decarboxylase / phosphopantothenate---cysteine ligase: Xcel_1717.
3) (R)-4'-Phosphopantothenoyl-L-cysteine => Pantetheine 4'-phosphate. (R)-4'-Phosphopantothenoyl-L-cysteine <=> Pantetheine 4'-phosphate + CO2 (R03269, EC 4.1.1.36). Catalysed by phosphopantothenoylcysteine decarboxylase / phosphopantothenate---cysteine ligase: Xcel_1717.
4) Pantetheine 4'-phosphate => Dephospho-CoA. ATP + Pantetheine 4'-phosphate <=> Diphosphate + Dephospho-CoA (R03035, EC 2.7.7.3). Catalysed by pantetheine-phosphate adenylyltransferase: Xcel_2277.
5) Dephospho-CoA => CoA. ATP + Dephospho-CoA <=> ADP + CoA (R00130, EC 2.7.1.24). Catalysed by dephospho-CoA kinase: Xcel_1520.

## Adenine ribonucleotide biosynthesis, IMP => ADP,ATP (module M00049, complete in this genome)
1) IMP => N6-(1,2-Dicarboxyethyl)-AMP. GTP + IMP + L-Aspartate <=> GDP + Orthophosphate + N6-(1,2-Dicarboxyethyl)-AMP (R01135, EC 6.3.4.4). Catalysed by adenylosuccinate synthase: Xcel_3138.
2) N6-(1,2-Dicarboxyethyl)-AMP => AMP. N6-(1,2-Dicarboxyethyl)-AMP <=> Fumarate + AMP (R01083, EC 4.3.2.2). Catalysed by adenylosuccinate lyase: Xcel_3228.
3) AMP => ADP. ATP + AMP <=> 2 ADP (R00127, EC 2.7.4.3). Catalysed by adenylate kinase: Xcel_0648.
4) ADP => ATP. ATP + NDP <=> ADP + Nucleoside triphosphate (R00331, EC 2.7.4.6). Catalysed by nucleoside-diphosphate kinase: Xcel_1158.

## Lipoic acid biosynthesis, plants and bacteria, octanoyl-ACP => dihydrolipoyl-E2/H (module M00881, complete in this genome)
1) Octanoyl-[acp] => [Lipoyl-carrier protein E2]-N6-octanoyl-L-lysine. Octanoyl-[acp] + Lipoyl-carrier protein E2 <=> [Lipoyl-carrier protein E2]-N6-octanoyl-L-lysine + Acyl-carrier protein (R12427, EC 2.3.1.181). Catalysed by lipoyl(octanoyl) transferase: Xcel_2034.
2) [Lipoyl-carrier protein E2]-N6-octanoyl-L-lysine => Enzyme N6-(dihydrolipoyl)lysine. [Lipoyl-carrier protein E2]-N6-octanoyl-L-lysine + [Fe-S] cluster scaffold protein carrying a [4Fe-4S]2+ cluster + 2 S-Adenosyl-L-methionine + 2 Reduced [2Fe-2S] ferredoxin + 8 H+ <=> Enzyme N6-(dihydrolipoyl)lysine + [Fe-S] cluster scaffold protein + 2 Hydrogen sulfide + 4 Fe2+ + 2 L-Methionine + 2 5'-Deoxyadenosine + 2 Oxidized [2Fe-2S] ferredoxin (R12423, EC 2.8.1.8). Catalysed by lipoyl synthase: Xcel_2035.
3) From the substrate of step 1: Octanoyl-[acp] => [Glycine cleavage system H]-N6-octanoyl-L-lysine. Octanoyl-[acp] + Glycine cleavage system H <=> [Glycine cleavage system H]-N6-octanoyl-L-lysine + Acyl-carrier protein (R12428, EC 2.3.1.181). Catalysed by lipoyl(octanoyl) transferase: Xcel_2034.
4) [Glycine cleavage system H]-N6-octanoyl-L-lysine => Dihydrolipoylprotein. [Glycine cleavage system H]-N6-octanoyl-L-lysine + [Fe-S] cluster scaffold protein carrying a [4Fe-4S]2+ cluster + 2 S-Adenosyl-L-methionine + 2 Reduced [2Fe-2S] ferredoxin + 8 H+ <=> Dihydrolipoylprotein + [Fe-S] cluster scaffold protein + 2 Hydrogen sulfide + 4 Fe2+ + 2 L-Methionine + 2 5'-Deoxyadenosine + 2 Oxidized [2Fe-2S] ferredoxin (R12424, EC 2.8.1.8). Catalysed by lipoyl synthase: Xcel_2035.

## Heme biosynthesis, plants and bacteria, glutamate => heme (module M00121, partly present)
1) L-Glutamate => L-Glutamyl-tRNA(Glu). tRNA(Glu) + L-Glutamate + ATP <=> L-Glutamyl-tRNA(Glu) + Diphosphate + AMP (R05578, EC 6.1.1.17). Catalysed by glutamyl-tRNA synthetase: Xcel_2363.
2) L-Glutamyl-tRNA(Glu) => (S)-4-Amino-5-oxopentanoate. Reaction R04109 (Xcel_3248), as in step 1 of module M00926.
3) (S)-4-Amino-5-oxopentanoate => 5-Aminolevulinate. Reaction R02272 (Xcel_3255), as in step 2 of module M00926.
4) 5-Aminolevulinate => Porphobilinogen. Reaction R00036 (Xcel_3254), as in step 3 of module M00926.
5) Porphobilinogen => Hydroxymethylbilane. Reaction R00084 (Xcel_3252), as in step 4 of module M00926.
6) Hydroxymethylbilane => Uroporphyrinogen III. Reaction R03165 (Xcel_1813, Xcel_3253), as in step 5 of module M00926.
7) Uroporphyrinogen III => Coproporphyrinogen III. Reaction R03197 (Xcel_3249), as in step 6 of module M00926.
8) Coproporphyrinogen III => Protoporphyrinogen IX. Reaction R03220 or R06895. No gene is listed for this step.
9) Protoporphyrinogen IX => Protoporphyrin. Protoporphyrinogen IX + 3 Oxygen <=> Protoporphyrin + 3 Hydrogen peroxide (R03222, EC 1.3.3.4). Catalysed by protoporphyrinogen/coproporphyrinogen III oxidase: Xcel_3250.
10) Protoporphyrin => Heme. Protoporphyrin + Fe2+ <=> Heme + 2 H+ (R00310, EC 4.98.1.1). Catalysed by protoporphyrin/coproporphyrin ferrochelatase: Xcel_2624.

## Riboflavin biosynthesis, plants and bacteria, GTP => riboflavin/FMN/FAD (module M00125, partly present)
1) GTP => 2,5-Diamino-6-(5-phospho-D-ribosylamino)pyrimidin-4(3H)-one. GTP + 4 H2O <=> Formate + 2,5-Diamino-6-(5-phospho-D-ribosylamino)pyrimidin-4(3H)-one + 2 Orthophosphate (R00425, EC 3.5.4.25). Catalysed by 3,4-dihydroxy 2-butanone 4-phosphate synthase / GTP cyclohydrolase II: Xcel_1728.
2) 2,5-Diamino-6-(5-phospho-D-ribosylamino)pyrimidin-4(3H)-one => 5-Amino-6-(5'-phosphoribosylamino)uracil. 2,5-Diamino-6-(5-phospho-D-ribosylamino)pyrimidin-4(3H)-one + H2O <=> 5-Amino-6-(5'-phosphoribosylamino)uracil + Ammonia (R03459, EC 3.5.4.26). Catalysed by diaminohydroxyphosphoribosylaminopyrimidine deaminase / 5-amino-6-(5-phosphoribosylamino)uracil reductase: Xcel_1726.
3) 5-Amino-6-(5'-phosphoribosylamino)uracil => 5-Amino-6-(5'-phospho-D-ribitylamino)uracil. 5-Amino-6-(5'-phospho-D-ribitylamino)uracil + NADP+ <=> 5-Amino-6-(5'-phosphoribosylamino)uracil + NADPH + H+ (R03458, EC 1.1.1.193). Catalysed by diaminohydroxyphosphoribosylaminopyrimidine deaminase / 5-amino-6-(5-phosphoribosylamino)uracil reductase: Xcel_1726.
4) 5-Amino-6-(5'-phospho-D-ribitylamino)uracil => 5-Amino-6-(1-D-ribitylamino)uracil. Reaction R07280. No gene is listed for this step.
5) New starting compound: D-Ribulose 5-phosphate => L-3,4-Dihydroxybutan-2-one 4-phosphate. D-Ribulose 5-phosphate <=> L-3,4-Dihydroxybutan-2-one 4-phosphate + Formate (R07281, EC 4.1.99.12). Catalysed by 3,4-dihydroxy 2-butanone 4-phosphate synthase / GTP cyclohydrolase II: Xcel_1728.
6) 5-Amino-6-(1-D-ribitylamino)uracil + L-3,4-Dihydroxybutan-2-one 4-phosphate => 6,7-Dimethyl-8-(D-ribityl)lumazine. 5-Amino-6-(1-D-ribitylamino)uracil + L-3,4-Dihydroxybutan-2-one 4-phosphate <=> 6,7-Dimethyl-8-(D-ribityl)lumazine + 2 H2O + Orthophosphate (R04457, EC 2.5.1.78). Catalysed by 6,7-dimethyl-8-ribityllumazine synthase: Xcel_1729.
7) 6,7-Dimethyl-8-(D-ribityl)lumazine => Riboflavin. 2 6,7-Dimethyl-8-(D-ribityl)lumazine <=> Riboflavin + 5-Amino-6-(1-D-ribitylamino)uracil (R00066, EC 2.5.1.9). Catalysed by riboflavin synthase: Xcel_1727.
8) Riboflavin => FMN. ATP + Riboflavin <=> ADP + FMN (R00549, EC 2.7.1.26). Catalysed by riboflavin kinase / FMN adenylyltransferase: Xcel_1215.
9) FMN => FAD. ATP + FMN <=> Diphosphate + FAD (R00161, EC 2.7.7.2). Catalysed by riboflavin kinase / FMN adenylyltransferase: Xcel_1215.

## Menaquinone biosynthesis, chorismate (+ polyprenyl-PP) => menaquinol (module M00116, partly present)
1) Chorismate <=> Isochorismate (R01717, EC 5.4.4.2). Catalysed by menaquinone-specific isochorismate synthase: Xcel_0466.
2) Isochorismate => 2-Succinyl-5-enolpyruvyl-6-hydroxy-3-cyclohexene-1-carboxylate. Isochorismate + 2-Oxoglutarate <=> 2-Succinyl-5-enolpyruvyl-6-hydroxy-3-cyclohexene-1-carboxylate + CO2 (R08165, EC 2.2.1.9). Catalysed by 2-succinyl-5-enolpyruvyl-6-hydroxy-3-cyclohexene-1-carboxylate synthase: Xcel_0458.
3) 2-Succinyl-5-enolpyruvyl-6-hydroxy-3-cyclohexene-1-carboxylate => (1R,6R)-6-Hydroxy-2-succinylcyclohexa-2,4-diene-1-carboxylate. Reaction R08166. No gene is listed for this step.
4) (1R,6R)-6-Hydroxy-2-succinylcyclohexa-2,4-diene-1-carboxylate => 2-Succinylbenzoate. 2-Succinylbenzoate + H2O <=> (1R,6R)-6-Hydroxy-2-succinylcyclohexa-2,4-diene-1-carboxylate (R04031, EC 4.2.1.113). Catalysed by o-succinylbenzoate synthase: Xcel_0457.
5) 2-Succinylbenzoate => 2-Succinylbenzoyl-CoA. ATP + 2-Succinylbenzoate + CoA <=> AMP + Diphosphate + 2-Succinylbenzoyl-CoA (R04030, EC 6.2.1.26). Catalysed by o-succinylbenzoate---CoA ligase: Xcel_0451.
6) 2-Succinylbenzoyl-CoA => 1,4-Dihydroxy-2-naphthoyl-CoA. 2-Succinylbenzoyl-CoA <=> 1,4-Dihydroxy-2-naphthoyl-CoA + H2O (R07263, EC 4.1.3.36). Catalysed by naphthoate synthase: Xcel_0455.
7) 1,4-Dihydroxy-2-naphthoyl-CoA => 1,4-Dihydroxy-2-naphthoate. Reaction R07262. No gene is listed for this step.
8) 1,4-Dihydroxy-2-naphthoate + all-trans-Polyprenyl diphosphate => Demethylmenaquinol. all-trans-Polyprenyl diphosphate + 1,4-Dihydroxy-2-naphthoate <=> Demethylmenaquinol + Diphosphate + CO2 (R10757, EC 2.5.1.74). Catalysed by 1,4-dihydroxy-2-naphthoate polyprenyltransferase: Xcel_0450.
9) Demethylmenaquinol => Menaquinol. Demethylmenaquinol + S-Adenosyl-L-methionine <=> Menaquinol + S-Adenosyl-L-homocysteine (R09736, EC 2.1.1.163). Catalysed by demethylmenaquinone methyltransferase / 2-methoxy-6-polyprenyl-1,4-benzoquinol methylase: Xcel_0467.

## De novo pyrimidine biosynthesis, glutamine (+ PRPP) => UMP (module M00051, partly present)
1) L-Glutamine => Carbamoyl phosphate. 2 ATP + L-Glutamine + HCO3- + H2O <=> 2 ADP + Orthophosphate + L-Glutamate + Carbamoyl phosphate (R00575, EC 6.3.5.5). Catalysed by carbamoyl-phosphate synthase large subunit: Xcel_1712; carbamoyl-phosphate synthase small subunit: Xcel_1711.
2) Carbamoyl phosphate => N-Carbamoyl-L-aspartate. Carbamoyl phosphate + L-Aspartate <=> Orthophosphate + N-Carbamoyl-L-aspartate (R01397, EC 2.1.3.2). Catalysed by aspartate carbamoyltransferase catalytic subunit: Xcel_1708.
3) N-Carbamoyl-L-aspartate => (S)-Dihydroorotate. (S)-Dihydroorotate + H2O <=> N-Carbamoyl-L-aspartate (R01993, EC 3.5.2.3). Catalysed by dihydroorotase: Xcel_1709.
4) (S)-Dihydroorotate => Orotate. (S)-Dihydroorotate + Quinone <=> Orotate + Hydroquinone (R01868, EC 1.3.5.2). Catalysed by dihydroorotate dehydrogenase: Xcel_2026.
5) Orotate + 5-Phospho-alpha-D-ribose 1-diphosphate => Orotidine 5'-phosphate. Orotidine 5'-phosphate + Diphosphate <=> Orotate + 5-Phospho-alpha-D-ribose 1-diphosphate (R01870, EC 2.4.2.10). Catalysed by orotate phosphoribosyltransferase: Xcel_3147.
6) Orotidine 5'-phosphate => UMP. Orotidine 5'-phosphate <=> UMP + CO2 (R00965, EC 4.1.1.23). Catalysed by orotidine-5'-phosphate decarboxylase: Xcel_1713.

## Thiamine biosynthesis, prokaryotes, AIR (+ DXP/glycine) => TMP/TPP (module M00895, partly present)
1) Sulfur-carrier protein => Adenylyl-[sulfur-carrier protein]. Reaction R07459. No gene is listed for this step.
2) Adenylyl-[sulfur-carrier protein] => Thiocarboxy-[sulfur-carrier protein]. Reaction R07461. No gene is listed for this step.
3) New starting compound: Glycine => Iminoglycine. Glycine + Oxygen <=> Iminoglycine + Hydrogen peroxide (R07463, EC 1.4.3.19). Catalysed by glycine oxidase: Xcel_1456.
4) 1-Deoxy-D-xylulose 5-phosphate + Iminoglycine + Thiocarboxy-[sulfur-carrier protein] => 2-[(2R,5Z)-2-Carboxy-4-methylthiazol-5(2H)-ylidene]ethyl phosphate. 1-Deoxy-D-xylulose 5-phosphate + Iminoglycine + Thiocarboxy-[sulfur-carrier protein] <=> 2-[(2R,5Z)-2-Carboxy-4-methylthiazol-5(2H)-ylidene]ethyl phosphate + Sulfur-carrier protein + 2 H2O (R10247, EC 2.8.1.10). Catalysed by thiazole synthase: Xcel_1458.
5) 2-[(2R,5Z)-2-Carboxy-4-methylthiazol-5(2H)-ylidene]ethyl phosphate => 2-(2-Carboxy-4-methylthiazol-5-yl)ethyl phosphate. Reaction R09977. No gene is listed for this step.
6) New starting compound: Aminoimidazole ribotide => 4-Amino-2-methyl-5-(phosphooxymethyl)pyrimidine. Aminoimidazole ribotide + S-Adenosyl-L-methionine <=> 4-Amino-2-methyl-5-(phosphooxymethyl)pyrimidine + 5'-Deoxyadenosine + L-Methionine + Formate + CO (R03472, EC 4.1.99.17). Catalysed by phosphomethylpyrimidine synthase: Xcel_1454.
7) 4-Amino-2-methyl-5-(phosphooxymethyl)pyrimidine => 4-Amino-5-hydroxymethyl-2-methylpyrimidine diphosphate. ATP + 4-Amino-2-methyl-5-(phosphooxymethyl)pyrimidine <=> ADP + 4-Amino-5-hydroxymethyl-2-methylpyrimidine diphosphate (R04509, EC 2.7.4.7). Catalysed by hydroxymethylpyrimidine/phosphomethylpyrimidine kinase: Xcel_1453.
8) 4-Amino-5-hydroxymethyl-2-methylpyrimidine diphosphate + 2-(2-Carboxy-4-methylthiazol-5-yl)ethyl phosphate => Thiamin monophosphate. 4-Amino-5-hydroxymethyl-2-methylpyrimidine diphosphate + 2-(2-Carboxy-4-methylthiazol-5-yl)ethyl phosphate <=> Thiamin monophosphate + Diphosphate + CO2 (R10712, EC 2.5.1.3). Catalysed by thiamine-phosphate pyrophosphorylase: Xcel_1455.
9) Thiamin monophosphate => Thiamin diphosphate. ATP + Thiamin monophosphate <=> ADP + Thiamin diphosphate (R00617, EC 2.7.4.16). Catalysed by thiamine-monophosphate kinase: Xcel_2283.

## Pantothenate biosynthesis, valine/L-aspartate => pantothenate (module M00119, partly present)
1) L-Valine <=> 3-Methyl-2-oxobutanoic acid. L-Valine + 2-Oxoglutarate <=> 3-Methyl-2-oxobutanoic acid + L-Glutamate (R01214, EC 2.6.1.42). Catalysed by branched-chain amino acid aminotransferase: Xcel_1875, Xcel_2382.
2) 3-Methyl-2-oxobutanoic acid => 2-Dehydropantoate. 5,10-Methylenetetrahydrofolate + 3-Methyl-2-oxobutanoic acid + H2O <=> Tetrahydrofolate + 2-Dehydropantoate (R01226, EC 2.1.2.11). Catalysed by 3-methyl-2-oxobutanoate hydroxymethyltransferase: Xcel_1646.
3) 2-Dehydropantoate => (R)-Pantoate. Reaction R02472. No gene is listed for this step.
4) New starting compound: L-Aspartate => beta-Alanine. L-Aspartate <=> beta-Alanine + CO2 (R00489, EC 4.1.1.11). Catalysed by aspartate 1-decarboxylase: Xcel_1645.
5) (R)-Pantoate + beta-Alanine => Pantothenate. ATP + (R)-Pantoate + beta-Alanine <=> AMP + Diphosphate + Pantothenate (R02473, EC 6.3.2.1). Catalysed by pantoate--beta-alanine ligase: Xcel_1644.

## F420 biosynthesis, archaea (module M00378, partly present)
1) 5-Amino-6-(1-D-ribitylamino)uracil => 5-Amino-5-(4-hydroxybenzyl)-6-(D-ribitylimino)-5,6-dihydrouracil. Reaction R12161. No gene is listed for this step.
2) 5-Amino-5-(4-hydroxybenzyl)-6-(D-ribitylimino)-5,6-dihydrouracil => 7,8-Didemethyl-8-hydroxy-5-deazariboflavin. Reaction R12162. No gene is listed for this step.
3) New starting compound: (2S)-2-Phospholactate => (2S)-Lactyl-2-diphospho-5'-guanosine. (2S)-2-Phospholactate + GTP <=> (2S)-Lactyl-2-diphospho-5'-guanosine + Diphosphate (R09397, EC 2.7.7.68). Catalysed by 2-phospho-L-lactate/phosphoenolpyruvate guanylyltransferase: Xcel_3010.
4) (2S)-Lactyl-2-diphospho-5'-guanosine + 7,8-Didemethyl-8-hydroxy-5-deazariboflavin => Coenzyme F420-0. 7,8-Didemethyl-8-hydroxy-5-deazariboflavin + (2S)-Lactyl-2-diphospho-5'-guanosine <=> Coenzyme F420-0 + GMP (R09398, EC 2.7.8.28). Catalysed by LPPG:FO 2-phospho-L-lactate transferase: Xcel_3009.
5) Coenzyme F420-0 => Coenzyme F420-1. Coenzyme F420-0 + GTP + L-Glutamate <=> Coenzyme F420-1 + GDP + Orthophosphate (R09399, EC 6.3.2.31). Catalysed by coenzyme F420-0:L-glutamate ligase / coenzyme F420-1:gamma-L-glutamate ligase: Xcel_1131.
6) Coenzyme F420-1 => Coenzyme F420. Coenzyme F420-1 + GTP + L-Glutamate <=> Coenzyme F420 + GDP + Orthophosphate (R09400, EC 6.3.2.34). Catalysed by coenzyme F420-0:L-glutamate ligase / coenzyme F420-1:gamma-L-glutamate ligase: Xcel_1131.

## C1-unit interconversion, prokaryotes (module M00140, partly present)
1) Tetrahydrofolate => 5,10-Methylenetetrahydrofolate. 5,10-Methylenetetrahydrofolate + Glycine + H2O <=> Tetrahydrofolate + L-Serine (R00945, EC 2.1.2.1). Catalysed by glycine hydroxymethyltransferase: Xcel_0754.
2) 5,10-Methylenetetrahydrofolate <=> 5,10-Methenyltetrahydrofolate. 5,10-Methylenetetrahydrofolate + NADP+ <=> 5,10-Methenyltetrahydrofolate + NADPH (R01220, EC 1.5.1.5). Catalysed by methylenetetrahydrofolate dehydrogenase (NADP+) / methenyltetrahydrofolate cyclohydrolase: Xcel_0755.
3) 5,10-Methenyltetrahydrofolate <=> 10-Formyltetrahydrofolate. 5,10-Methenyltetrahydrofolate + H2O <=> 10-Formyltetrahydrofolate + H+ (R01655, EC 3.5.4.9). Catalysed by methylenetetrahydrofolate dehydrogenase (NADP+) / methenyltetrahydrofolate cyclohydrolase: Xcel_0755.
4) 10-Formyltetrahydrofolate => Tetrahydrofolate. Reaction R00943. No gene is listed for this step.

## Further reactions
* Malonyl-[acp] methyl ester => 3-Ketoglutaryl-[acp] methyl ester. Malonyl-[acp] methyl ester + Malonyl-[acyl-carrier protein] <=> 3-Ketoglutaryl-[acp] methyl ester + CO2 + Acyl-carrier protein (R10115, EC 2.3.1.179). Catalysed by 3-oxoacyl-[acyl-carrier-protein] synthase II: Xcel_2138.
* 3-Ketoglutaryl-[acp] methyl ester => 3-Hydroxyglutaryl-[acp] methyl ester. 3-Ketoglutaryl-[acp] methyl ester + NADPH + H+ <=> 3-Hydroxyglutaryl-[acp] methyl ester + NADP+ (R10116, EC 1.1.1.100). Catalysed by 3-oxoacyl-[acyl-carrier protein] reductase: Xcel_3114.
* Glutaryl-[acp] methyl ester => 3-Ketopimeloyl-[acp] methyl ester. Glutaryl-[acp] methyl ester + Malonyl-[acyl-carrier protein] <=> 3-Ketopimeloyl-[acp] methyl ester + CO2 + Acyl-carrier protein (R10119, EC 2.3.1.179). Catalysed by 3-oxoacyl-[acyl-carrier-protein] synthase II: Xcel_2138.
* 3-Ketopimeloyl-[acp] methyl ester => 3-Hydroxypimeloyl-[acp] methyl ester. 3-Ketopimeloyl-[acp] methyl ester + NADPH + H+ <=> 3-Hydroxypimeloyl-[acp] methyl ester + NADP+ (R10120, EC 1.1.1.100). Catalysed by 3-oxoacyl-[acyl-carrier protein] reductase: Xcel_3114.
* 2-Methoxy-6-all-trans-polyprenyl-1,4-benzoquinol => 5-Methoxy-2-methyl-3-(all-trans-polyprenyl)benzene-1,4-diol. S-Adenosyl-L-methionine + 2-Methoxy-6-all-trans-polyprenyl-1,4-benzoquinol <=> S-Adenosyl-L-homocysteine + 5-Methoxy-2-methyl-3-(all-trans-polyprenyl)benzene-1,4-diol (R09737, EC 2.1.1.201). Catalysed by demethylmenaquinone methyltransferase / 2-methoxy-6-polyprenyl-1,4-benzoquinol methylase: Xcel_0467.
* N1-(5-Phospho-alpha-D-ribosyl)-5,6-dimethylbenzimidazole => alpha-Ribazole. N1-(5-Phospho-alpha-D-ribosyl)-5,6-dimethylbenzimidazole + H2O <=> alpha-Ribazole + Orthophosphate (R04594, EC 3.1.3.73). Catalysed by ribonuclease H / adenosylcobalamin/alpha-ribazole phosphatase: Xcel_2083.
* D-Fructose 6-phosphate => D-Mannose 6-phosphate. D-Mannose 6-phosphate <=> D-Fructose 6-phosphate (R00772, EC 5.3.1.8). Catalysed by mannose-6-phosphate isomerase: Xcel_2543.
* 7,8-Dihydroneopterin => 6-(Hydroxymethyl)-7,8-dihydropterin. 7,8-Dihydroneopterin <=> Glycolaldehyde + 6-(Hydroxymethyl)-7,8-dihydropterin (R03504, EC 4.1.2.25). Catalysed by dihydroneopterin aldolase / 2-amino-4-hydroxy-6-hydroxymethyldihydropteridine diphosphokinase: Xcel_2984.
* 6-(Hydroxymethyl)-7,8-dihydropterin => Dihydropteroate. 6-(Hydroxymethyl)-7,8-dihydropterin + 4-Aminobenzoate <=> Dihydropteroate + H2O (R03066, EC 2.5.1.15). Catalysed by dihydropteroate synthase: Xcel_2985.
* 6-Hydroxymethyl-7,8-dihydropterin diphosphate => Dihydropteroate. 6-Hydroxymethyl-7,8-dihydropterin diphosphate + 4-Aminobenzoate <=> Diphosphate + Dihydropteroate (R03067, EC 2.5.1.15). Catalysed by dihydropteroate synthase: Xcel_2985.
* Dihydropteroate => Dihydrofolate. ATP + Dihydropteroate + L-Glutamate <=> ADP + Orthophosphate + Dihydrofolate (R02237, EC 6.3.2.12, 6.3.2.17). Catalysed by dihydrofolate synthase / folylpolyglutamate synthase: Xcel_1149.
* Dihydrofolate <=> Tetrahydrofolate. Tetrahydrofolate + NAD+ <=> Dihydrofolate + NADH + H+ (R00936, EC 1.5.1.3). Catalysed by dihydrofolate reductase: Xcel_2833.
* Dihydrofolate <=> Tetrahydrofolate. Tetrahydrofolate + NADP+ <=> Dihydrofolate + NADPH + H+ (R00939, EC 1.5.1.3). Catalysed by dihydrofolate reductase: Xcel_2833.
* D-Glucose 1-phosphate => UDP-glucose. UTP + D-Glucose 1-phosphate <=> Diphosphate + UDP-glucose (R00289, EC 2.7.7.9). Catalysed by UTP--glucose-1-phosphate uridylyltransferase: Xcel_1794.
* UDP-glucose => UDP-glucuronate. UDP-glucose + H2O + 2 NAD+ <=> UDP-glucuronate + 2 NADH + 2 H+ (R00286, EC 1.1.1.22). Catalysed by UDPglucose 6-dehydrogenase: Xcel_2850.
* 2-Oxo-3-hydroxy-4-phosphobutanoate <=> O-Phospho-4-hydroxy-L-threonine. O-Phospho-4-hydroxy-L-threonine + 2-Oxoglutarate <=> 2-Oxo-3-hydroxy-4-phosphobutanoate + L-Glutamate (R05085, EC 2.6.1.52). Catalysed by phosphoserine aminotransferase: Xcel_2846.
* GTP => (8S)-3',8-Cyclo-7,8-dihydroguanosine 5'-triphosphate. GTP + S-Adenosyl-L-methionine + Reduced acceptor <=> (8S)-3',8-Cyclo-7,8-dihydroguanosine 5'-triphosphate + 5'-Deoxyadenosine + L-Methionine + Acceptor (R09394, EC 4.1.99.22). Catalysed by GTP 3',8-cyclase: Xcel_1832.
* (8S)-3',8-Cyclo-7,8-dihydroguanosine 5'-triphosphate => Precursor Z. (8S)-3',8-Cyclo-7,8-dihydroguanosine 5'-triphosphate + H2O <=> Precursor Z + Diphosphate (R11372, EC 4.6.1.17). Catalysed by cyclic pyranopterin monophosphate synthase: Xcel_1818.
* Adenylated molybdopterin => Molybdoenzyme molybdenum cofactor. Adenylated molybdopterin + Molybdate <=> Molybdoenzyme molybdenum cofactor + AMP + H2O (R09735, EC 2.10.1.1). Catalysed by molybdopterin molybdotransferase: Xcel_1819, Xcel_1829.
* Fe-coproporphyrin III => Heme. Fe-coproporphyrin III + 2 S-Adenosyl-L-methionine <=> Heme + 2 CO2 + 2 5'-Deoxyadenosine + 2 L-Methionine (R12002, EC 1.3.98.6). Catalysed by AdoMet-dependent heme synthase: Xcel_3125.
* D-Ribose 5-phosphate + D-Glyceraldehyde 3-phosphate + L-Glutamine => Pyridoxal phosphate. D-Ribose 5-phosphate + D-Glyceraldehyde 3-phosphate + L-Glutamine <=> Pyridoxal phosphate + L-Glutamate + 3 H2O + Orthophosphate (R10089, EC 4.3.3.6). Catalysed by pyridoxal 5'-phosphate synthase pdxS subunit: Xcel_1662; pyridoxal 5'-phosphate synthase pdxT subunit: Xcel_1664.
* Chorismate => 4-Amino-4-deoxychorismate. Chorismate + L-Glutamine <=> 4-Amino-4-deoxychorismate + L-Glutamate (R01716, EC 2.6.1.85). Catalysed by para-aminobenzoate synthetase component II: Xcel_0017; para-aminobenzoate synthetase component I: Xcel_1877.
* Phylloquinone => Phylloquinol. Phylloquinone + NADH + H+ <=> Phylloquinol + NAD+ (R03816, EC 1.6.5.2). Catalysed by NAD(P)H dehydrogenase (quinone): Xcel_0033.
* Heme => Heme O. Heme + H2O + trans,trans-Farnesyl diphosphate <=> Heme O + Diphosphate (R07411, EC 2.5.1.141). Catalysed by heme o synthase: Xcel_1558.
* Heme O => Heme A. Heme O + H2O + 2 Acceptor <=> Heme A + 2 Reduced acceptor (R07412, EC 1.17.99.9). Catalysed by heme a synthase: Xcel_1353.
* GTP => 7,8-Dihydroneopterin 3'-triphosphate. GTP + H2O <=> 7,8-Dihydroneopterin 3'-triphosphate + Formate (R00424, EC 3.5.4.16). Catalysed by GTP cyclohydrolase IA: Xcel_2986.
* 4-Methyl-5-(2-phosphooxyethyl)thiazole + 4-Amino-5-hydroxymethyl-2-methylpyrimidine diphosphate => Thiamin monophosphate. 4-Amino-5-hydroxymethyl-2-methylpyrimidine diphosphate + 4-Methyl-5-(2-phosphooxyethyl)thiazole <=> Diphosphate + Thiamin monophosphate (R03223, EC 2.5.1.3). Catalysed by thiamine-phosphate pyrophosphorylase: Xcel_1455.
* Menaquinone => Menaquinol. Menaquinone + H+ + NADH <=> Menaquinol + NAD+ (R02964, EC 1.6.5.2). Catalysed by NAD(P)H dehydrogenase (quinone): Xcel_0033.
* NAD+ => NADP+. ATP + NAD+ <=> ADP + NADP+ (R00104, EC 2.7.1.23). Catalysed by NAD+ kinase: Xcel_1341.
* Dihydrofolate <=> Folate. Dihydrofolate + NAD+ <=> Folate + NADH + H+ (R02235, EC 1.5.1.3). Catalysed by dihydrofolate reductase: Xcel_2833.
* Folate => Tetrahydrofolate. Tetrahydrofolate + 2 NAD+ <=> Folate + 2 NADH + 2 H+ (R00937, EC 1.5.1.3). Catalysed by dihydrofolate reductase: Xcel_2833.
* Tetrahydrofolate <=> THF-L-glutamate. ATP + Tetrahydrofolate + L-Glutamate <=> ADP + Orthophosphate + THF-L-glutamate (R00942, EC 6.3.2.17). Catalysed by dihydrofolate synthase / folylpolyglutamate synthase: Xcel_1149.
* Folate => Tetrahydrofolate. Tetrahydrofolate + 2 NADP+ <=> Folate + 2 NADPH + 2 H+ (R00940, EC 1.5.1.3). Catalysed by dihydrofolate reductase: Xcel_2833.
* Dihydrofolate <=> Folate. Dihydrofolate + NADP+ <=> Folate + NADPH + H+ (R02236, EC 1.5.1.3). Catalysed by dihydrofolate reductase: Xcel_2833.
* 4-Amino-5-hydroxymethyl-2-methylpyrimidine => 4-Amino-2-methyl-5-(phosphooxymethyl)pyrimidine. ATP + 4-Amino-5-hydroxymethyl-2-methylpyrimidine <=> ADP + 4-Amino-2-methyl-5-(phosphooxymethyl)pyrimidine (R03471, EC 2.7.1.49). Catalysed by hydroxymethylpyrimidine/phosphomethylpyrimidine kinase: Xcel_1453.
* Enzyme N6-(dihydrolipoyl)lysine <=> Enzyme N6-(lipoyl)lysine. Enzyme N6-(dihydrolipoyl)lysine + NAD+ <=> Enzyme N6-(lipoyl)lysine + NADH + H+ (R07618, EC 1.8.1.4). Catalysed by dihydrolipoyl dehydrogenase: Xcel_2352.
* L-Methionine => S-Adenosyl-L-methionine. Orthophosphate + Diphosphate + S-Adenosyl-L-methionine <=> ATP + L-Methionine + H2O (R00177, EC 2.5.1.6). Catalysed by S-adenosylmethionine synthetase: Xcel_1718.
* Nicotinamide => Nicotinate. Nicotinamide + H2O <=> Nicotinate + Ammonia (R01268, EC 3.5.1.19). Catalysed by nicotinamidase/pyrazinamidase: Xcel_2734.
* Nicotinate => Nicotinate D-ribonucleotide. Nicotinate D-ribonucleotide + Diphosphate + ADP + Orthophosphate <=> Nicotinate + 5-Phospho-alpha-D-ribose 1-diphosphate + ATP + H2O + H+ (R01724, EC 6.3.4.21). Catalysed by nicotinate phosphoribosyltransferase: Xcel_1052.
* L-Cysteine => [Enzyme]-S-sulfanylcysteine. [Enzyme]-cysteine + L-Cysteine <=> [Enzyme]-S-sulfanylcysteine + L-Alanine (R07460, EC 2.8.1.7). Catalysed by cysteine desulfurase: Xcel_0347, Xcel_2409.
* Octanoic acid => [Lipoyl-carrier protein E2]-N6-octanoyl-L-lysine. ATP + Octanoic acid + Lipoyl-carrier protein E2 <=> [Lipoyl-carrier protein E2]-N6-octanoyl-L-lysine + AMP + Diphosphate (R12429, EC 6.3.1.20). Catalysed by lipoate---protein ligase: Xcel_2379.
* 7,8-Dihydrobiopterin => Tetrahydrobiopterin. Tetrahydrobiopterin + NADP+ <=> 7,8-Dihydrobiopterin + NADPH + H+ (R11765, EC 1.5.1.3). Catalysed by dihydrofolate reductase: Xcel_2833.
* THF-polyglutamate <=> THF-polyglutamate. ATP + THF-polyglutamate(n) + L-Glutamate <=> ADP + Orthophosphate + THF-polyglutamate(n+1) (R04241, EC 6.3.2.17). Catalysed by dihydrofolate synthase / folylpolyglutamate synthase: Xcel_1149.

## Modules complete in this genome
* Adenine ribonucleotide biosynthesis, IMP => ADP,ATP (M00049)
* Pyrimidine ribonucleotide biosynthesis, UMP => UDP/UTP,CDP/CTP (M00052)
* NAD biosynthesis, aspartate => quinolinate => NAD (M00115)
* Coenzyme A biosynthesis, pantothenate => CoA (M00120)
* Siroheme biosynthesis, glutamyl-tRNA => siroheme (M00846)
* Lipoic acid biosynthesis, plants and bacteria, octanoyl-ACP => dihydrolipoyl-E2/H (M00881)
* Heme biosynthesis, bacteria, glutamyl-tRNA => coproporphyrin III => heme (M00926)
* Pyridoxal phosphate biosynthesis, R5P + glyceraldehyde-3P + glutamine => pyridoxal-P (M00916)
